Sulfur metabolism in Novosphingobium pentaromativorans US6-1
Subsystem of KBase model GCF_000767465.1, a genome-scale metabolic model of Novosphingobium pentaromativorans US6-1. It holds 4 reactions and 3 genes.
The model file names no subsystems; reactions are grouped by the subsystem or pathway that their identifiers have in BiGG, VMH, KEGG or MetaCyc, so a group may be only a fragment of its pathway.

1. AMP,sulfite:thioredoxin-disulfide oxidoreductase(adenosine-5'-phosphosulfate-forming) (rxn05256_c0), EC 1.8.4.10
   APS + trdrd → AMP + H+ + Sulfite + trdox  (cytosol)
   Genes: JI59_RS06670
   KEGG R07176

2. hydrogen-sulfide:NADP+ oxidoreductase (rxn00623_c0), EC 1.8.1.2, 1.8.2.2
   3 H2O + 3 NADP + H2S ⇌ 3 NADPH + 3 H+ + Sulfite  (cytosol)
   Genes: JI59_RS06660
   KEGG R00858

3. adenosine 3',5'-bisphosphate,sulfite:oxidized-thioredoxin oxidoreductase (3'-phosphoadenosine-5'-phosphosulfate -forming) (rxn05239_c0), EC 1.8.4.8
   3-phosphoadenylylsulfate + trdrd → Adenosine 3-5-bisphosphate + H+ + Sulfite + trdox  (cytosol)
   Genes: JI59_RS06670
   KEGG R02021

4. FMNH2-dependent monooxygenase (methanesulfonate) (rxn08468_c0), EC 1.14.14.34
   O2 + FMNH2 + methanesulfonate → H2O + FMN + Formaldehyde + H+ + Sulfite  (cytosol)
   Genes: JI59_RS19765

Genes: JI59_RS06670, JI59_RS19765, JI59_RS06660